Cardiolipin Biosynthesis CL(18:1(9Z)/22:5(7Z,10Z,13Z,16Z,19Z)/22:5(4Z,7Z,10Z,13Z,16Z)/16:1(9Z)) (SMP0079411, PW080427)

Organism: Bos taurus
Category: Metabolic

Summary
Cardiolipin (CL) is an important component of the inner mitochondrial membrane where it constitutes about 20% of the total lipid composition. It is essential for the optimal function of numerous enzymes that are involved in mitochondrial energy metabolism. (Wikipedia) Cardiolipin biosynthesis occurs mainly in the mitochondria, but there also exists an alternative synthesis route for CDP-diacylglycerol that takes place in the endoplasmic reticulum. This second route may supplement this pathway. All membrane-localized enzymes are coloured dark green in the image. First, dihydroxyacetone phosphate (or glycerone phosphate) from glycolysis is used by the cytosolic enzyme glycerol-3-phosphate dehydrogenase [NAD(+)] to synthesize sn-glycerol 3-phosphate. Second, the mitochondrial outer membrane enzyme glycerol-3-phosphate acyltransferase esterifies an acyl-group to the sn-1 position of sn-glycerol 3-phosphate to form 1-acyl-sn-glycerol 3-phosphate (lysophosphatidic acid or LPA). Third, the enzyme 1-acyl-sn-glycerol-3-phosphate acyltransferase converts LPA into phosphatidic acid (PA or 1,2-diacyl-sn-glycerol 3-phosphate) by esterifying an acyl-group to the sn-2 position of the glycerol backbone. PA is then transferred to the inner mitochondrial membrane to continue cardiolipin synthesis. Fourth, magnesium-dependent phosphatidate cytidylyltransferase catalyzes the conversion of PA into CDP-diacylglycerol. Fifth, CDP-diacylglycerol--glycerol-3-phosphate 3-phosphatidyltransferase synthesizes phosphatidylglycerophosphate (PGP). Sixth, phosphatidylglycerophosphatase and protein-tyrosine phosphatase dephosphorylates PGP to form phosphatidylglycerol (PG). Last, cardiolipin synthase catalyzes the synthesis of cardiolipin by transferring a phosphatidyl group from a second CDP-diacylglycerol to PG. It requires a divalent metal cation cofactor.

Reactions
1. NADH + Dihydroxyacetone phosphate + Hydrogen Ion => NAD + Glycerol 3-phosphate; enzyme: Glycerol-3-phosphate dehydrogenase [NAD(+)], cytoplasmic (GPD1)
2. Oleoyl-CoA + Glycerol 3-phosphate => Coenzyme A + LPA(18:1(9Z)/0:0); enzyme: Dihydroxyacetone phosphate acyltransferase (GNPAT)
3. Clupanodonoyl-CoA + LPA(18:1(9Z)/0:0) => Coenzyme A + PA(18:1(9Z)/22:5(7Z,10Z,13Z,16Z,19Z)); enzyme: 1-acyl-sn-glycerol-3-phosphate acyltransferase delta (AGPAT4)
4. Transport: PA(18:1(9Z)/22:5(7Z,10Z,13Z,16Z,19Z)) [Mitochondrial Outer Membrane] => PA(18:1(9Z)/22:5(7Z,10Z,13Z,16Z,19Z)) [Mitochondrial Inner Membrane]
5. Cytidine triphosphate + PA(18:1(9Z)/22:5(7Z,10Z,13Z,16Z,19Z)) => CDP-DG(18:1(9Z)/22:5(7Z,10Z,13Z,16Z,19Z)) + Pyrophosphate; enzyme: Phosphatidate cytidylyltransferase 2 (CDS2); EC 2.7.7.41
6. CDP-DG(18:1(9Z)/22:5(7Z,10Z,13Z,16Z,19Z)) + Glycerol 3-phosphate => Cytidine monophosphate + PGP(18:1(9Z)/22:5(7Z,10Z,13Z,16Z,19Z)); enzyme: CDP-diacylglycerol--glycerol-3-phosphate 3-phosphatidyltransferase, mitochondrial (PGS1); EC 2.7.8.5
7. Water + PGP(18:1(9Z)/22:5(7Z,10Z,13Z,16Z,19Z)) => PG(18:1(9Z)/22:5(7Z,10Z,13Z,16Z,19Z)) + Phosphate; enzyme: Protein tyrosine phosphatase, mitochondrial 1 (PTPMT1)
8. CDP-DG(22:5(4Z,7Z,10Z,13Z,16Z)/16:1(9Z)) + PG(18:1(9Z)/22:5(7Z,10Z,13Z,16Z,19Z)) => Cytidine monophosphate + CL(18:1(9Z)/22:5(7Z,10Z,13Z,16Z,19Z)/22:5(4Z,7Z,10Z,13Z,16Z)/16:1(9Z)); enzyme: CRLS1 protein (CRLS1)

Linked pathways
Glycolysis via Dihydroxyacetone phosphate

Proteins
Glycerol-3-phosphate dehydrogenase [NAD(+)], cytoplasmic (GPD1, Q5EA88); Phosphatidate cytidylyltransferase 2 (CDS2, A0JNC1); Dihydroxyacetone phosphate acyltransferase (GNPAT, A4IF87); CDP-diacylglycerol--glycerol-3-phosphate 3-phosphatidyltransferase, mitochondrial (PGS1, Q2KJ28); CRLS1 protein (CRLS1, A5PJS7); Protein tyrosine phosphatase, mitochondrial 1 (PTPMT1, Q2NKZ7); 1-acyl-sn-glycerol-3-phosphate acyltransferase delta (AGPAT4, Q5E9R2)

Metabolites
CDP-DG(18:1(9Z)/22:5(7Z,10Z,13Z,16Z,19Z)); CDP-DG(22:5(4Z,7Z,10Z,13Z,16Z)/16:1(9Z)); CL(18:1(9Z)/22:5(7Z,10Z,13Z,16Z,19Z)/22:5(4Z,7Z,10Z,13Z,16Z)/16:1(9Z)); Clupanodonoyl-CoA; Coenzyme A; Cytidine monophosphate; Cytidine triphosphate; Dihydroxyacetone phosphate; Glycerol 3-phosphate; Hydrogen Ion; LPA(18:1(9Z)/0:0); NAD; NADH; Oleoyl-CoA; PA(18:1(9Z)/22:5(7Z,10Z,13Z,16Z,19Z)); PG(18:1(9Z)/22:5(7Z,10Z,13Z,16Z,19Z)); PGP(18:1(9Z)/22:5(7Z,10Z,13Z,16Z,19Z)); Phosphate; Pyrophosphate; Water